AGORA2 Coprococcus nov ERR2230098: CoA synthesis
Organism: Coprococcus nov ERR2230098
7 reactions and 8 genes.

1. acyl-carrier protein synthase, EC 2.7.8.7
   apoprotein + CoA -> acyl carrier protein + H+ + adenosine 3,5-bismonophosphate(4-)  (cytosol)
   MetaNetX MNXR81542

2. 2 dehydropantoate 2 reductase, EC 1.1.1.169
   2-Dehydropantoate + H+ + NADPH <-> NADP+ + (R)-Pantoate  (cytosol)
   Genes: ERR2230098.contigs.RAST.CDS.993 or (ERR2230098.contigs.RAST.CDS.1743 or ERR2230098.contigs.RAST.CDS.2540 or ERR2230098.contigs.RAST.CDS.490 or ERR2230098.contigs.RAST.CDS.2683)
   MetaNetX MNXR1788

3. Pantothenate Kinase, EC 2.7.1.33
   ATP + (R)-Pantothenate -> D-4-Phosphopantothenate + ADP + H+  (cytosol)
   Genes: ERR2230098.contigs.RAST.CDS.2421
   Rhea 16376; KEGG R03018; MetaNetX MNXR103050

4. Phosphopantothenate-Cysteine Ligase, EC 6.3.2.-, 6.3.2.5
   D-4-Phosphopantothenate + ATP + L-cysteine -> N-((R)-4-Phosphopantothenoyl)-L-cysteine + AMP + H+ + Diphosphate  (cytosol)
   Rhea 25159; KEGG R04230; MetaNetX MNXR103120

5. Phosphopantothenoylcysteine Decarboxylase, EC 4.1.1.36
   N-((R)-4-Phosphopantothenoyl)-L-cysteine + H+ -> CO2 + Pantetheine 4-phosphate  (cytosol)
   Rhea 16796; KEGG R03269; MetaNetX MNXR103098

6. Phosphopantetheine Adenylyltransferase (Ec 2.7.7.3)
   ATP + H+ + Pantetheine 4-phosphate -> Dephospho-CoA + Diphosphate  (cytosol)
   Genes: ERR2230098.contigs.RAST.CDS.3113
   MetaNetX MNXR4514

7. Dephospho Coenzyme A Kinase, EC 2.7.1.24
   ATP + Dephospho-CoA -> ADP + CoA + H+  (cytosol)
   Genes: ERR2230098.contigs.RAST.CDS.2078
   Rhea 18248; KEGG R00130; MetaNetX MNXR97762

Genes: ERR2230098.contigs.RAST.CDS.2078, ERR2230098.contigs.RAST.CDS.993, ERR2230098.contigs.RAST.CDS.1743, ERR2230098.contigs.RAST.CDS.2540, ERR2230098.contigs.RAST.CDS.490, ERR2230098.contigs.RAST.CDS.2683, ERR2230098.contigs.RAST.CDS.2421, ERR2230098.contigs.RAST.CDS.3113